Reactions with no subsystem in an organism or community that the file does not name (part 1 of 2)
Subsystem of GCA_000012845.1 (dienerlab/2026_strain_course), a genome-scale metabolic model of an organism or community that the file does not name. It holds 372 reactions and 79 genes.

reaction | equation | compartment | EC | gene rule | PMID
D-Glucose-ABC transport | H2O [cytosol] + ATP [cytosol] + D-Glucose [extracellular space] => H+ [cytosol] + D-Glucose [cytosol] + ADP [cytosol] + Phosphate [cytosol] | several | 7.5.2.- | - | -
ABC-type manganese permease complex | H2O [cytosol] + ATP [cytosol] + Mn2+ [extracellular space] => H+ [cytosol] + ADP [cytosol] + Phosphate [cytosol] + Mn2+ [cytosol] | several | 3.6.3.35, 3.A.1.15.-, 7.2.2.c | CP000140_1_2230 | -
manganese transport in via proton antiport | 2 H+ [cytosol] + Mn2+ [extracellular space] <=> Mn2+ [cytosol] + 2 H+ [extracellular space] | several | 2.A.55.-.- | - | -
Bacterial Gram-negative biomass reaction | 34.9229 H2O + 0.00338811 TPP + 40.1655 ATP + 0.00338811 NAD + 0.00729445 Fe2+ + 0.00729445 fe3 + 0.00338811 GSH + 0.00338811 NADP + 0.249808 L-Glutamate + 0.249808 L-Glutamine + 0.136423 UTP + 0.00338811 FAD + 0.145888 L-Methionine + 0.00338811 S-Adenosyl-L-methionine + 0.00338811 CoA + 0.204842 L-Serine + 0.00338811 Pyridoxal phosphate + 0.203372 GTP + 0.228824 L-Aspartate + 0.487625 L-Alanine + 0.581552 Glycine + 0.325749 L-Lysine + 0.228824 L-Asparagine + 0.00729445 Sulfate + 0.00338811 Riboflavin + 0.280784 L-Arginine + 0.126318 CTP + 0.0539585 L-Tryptophan + 0.175865 L-Phenylalanine + 0.130899 L-Tyrosine + 0.240815 L-Threonine + 0.0869331 L-Cysteine + 0.00338811 Tetrahydrofolate + 0.00338811 10-Formyltetrahydrofolate + 0.00338811 5-Methyltetrahydrofolate + 0.427671 L-Leucine + 0.0246833 dATP + 0.00338811 Putrescine + 0.0899308 L-Histidine + 0.401691 L-Valine + 0.0254861 dCTP + 0.0254861 dGTP + 0.0246833 TTP + 0.275788 L-Isoleucine + 0.013799 Bactoprenyl diphosphate + 0.00729445 Mn2+ + 0.00729445 Zn2+ + 0.209839 L-Proline + 0.00729445 Co2+ + 0.00338811 Spermidine + 0.00338811 ACP + 0.00729445 Ca2+ + 0.00729445 Cu2+ + 0.00729445 K+ + 0.00338811 Menaquinone 8 + 0.00338811 2-Demethylmenaquinone 8 + 0.00729445 Mg + 0.0104044 phosphatidylethanolamine dioctadecanoyl + 0.0104044 Diisoheptadecanoylphosphatidylethanolamine + 0.0104044 Dianteisoheptadecanoylphosphatidylethanolamine + 0.00729445 Cl- + 0.00338811 Heme + 0.00338811 Calomide + 0.00338811 Siroheme + 0.0104044 Phosphatidylglycerol dioctadecanoyl + 0.0104044 Stearoylcardiolipin (B. subtilis) + 0.0104044 Diisoheptadecanoylphosphatidylglycerol + 0.0104044 Isoheptadecanoylcardiolipin (B. subtilis) + 0.0104044 Dianteisoheptadecanoylphosphatidylglycerol + 0.0104044 Anteisoheptadecanoylcardiolipin (B. subtilis) + 0.013799 core oligosaccharide lipid A + 0.013799 Peptidoglycan polymer (n subunits) => 40 H+ + 40 ADP + 39.9927 Phosphate + 0.731928 PPi + 0.00338811 Dimethylbenzimidazole + 0.00338811 apo-ACP + 0.00338811 Cobinamide + 0.013799 Peptidoglycan polymer (n-1 subunits) + Biomass | cytosol | - | - | -
ATP:cobinamide Cobeta-adenosyltransferase | ATP + Cobinamide <=> Triphosphate + Adenosyl cobinamide | cytosol | 2.5.1.17 | - | -
ATP:cob(I)yrinic acid-a,c-diamide Cobeta-adenosyltransferase | ATP + Cob(I)yrinate diamide <=> Triphosphate + Adenosyl cobyrinate diamide | cytosol | 2.5.1.17 | - | -
Adenosyl cobinamide kinase | ATP + Adenosyl cobinamide => H+ + ADP + Adenosyl cobinamide phosphate | cytosol | 2.7.1.156 | - | -
Adenosyl cobinamide phosphate guanyltransferase | GTP + Adenosyl cobinamide phosphate <=> PPi + Adenosylcobinamide-GDP | cytosol | 2.7.7.62 | - | -
Adenosylcobalamin 5'-phosphate synthase | alpha-Ribazole + Adenosylcobinamide-GDP <=> H+ + GMP + Calomide | cytosol | 2.7.8.26 | - | -
CoA:apo-[acyl-carrier-protein] pantetheinephosphotransferase | CoA + apo-ACP <=> H+ + Adenosine 3-5-bisphosphate + ACP | cytosol | 2.7.8.-, 2.7.8.7 | - | -
Adenosine 3',5'-bisphosphate 3'-phosphohydrolase | H2O + Adenosine 3-5-bisphosphate => Phosphate + AMP | cytosol | 3.1.3.7 | - | -
Peptidoglycan subunit synthesis | Undecaprenyl-diphospho-N-acetylmuramoyl--N-acetylglucosamine-L-ala-D-glu-meso-2-6-diaminopimeloyl-D-ala-D-ala + Peptidoglycan polymer (n-1 subunits) <=> Bactoprenyl diphosphate + Peptidoglycan polymer (n subunits) | cytosol | - | - | -
Teichoic acid (unsubstituted) export | Peptidoglycan polymer (n-1 subunits) + Prenol-45n teichoic acid <=> H+ + Undecaprenylphosphate + glycerol teichoic acid (n=45), linked, unsubstituted | cytosol | 7.5.2.4 | - | -
UDP-N-acetyl-D-glucosamine:undecaprenyl-phosphate N-acetyl-D-glucosamine phosphotransferase | UDP-N-acetylglucosamine + Undecaprenylphosphate <=> UMP + Undecaprenyl diphospho N-acetyl-glucosamine | cytosol | 2.7.8.33 | - | -
UDP-N-acetyl-D-mannosamine:N-acetyl-beta-D-glucosaminyldiphosphoundecaprenol beta-1,4-N-acetylmannosaminyltransferase | UDP-N-acetyl-D-mannosamine + Undecaprenyl diphospho N-acetyl-glucosamine <=> UDP + N-Acetyl-beta-D-mannosaminyl-1,4-N-acetyl-D- glucosaminyldiphosphoundecaprenol | cytosol | 2.4.1.187 | - | -
CDP-glycerol:poly(glycerophosphate) glycerophosphotransferase | 45 CDPglycerol + N-Acetyl-beta-D-mannosaminyl-1,4-N-acetyl-D- glucosaminyldiphosphoundecaprenol <=> 45 H+ + 45 CMP + Prenol-45n teichoic acid | cytosol | 2.7.8.12 | - | -
UDP-4-deoxy-4-formamido-L-arabinose:undecaprenyl-phosphate 4-deoxy-4-formamido-L-arabinosyltransferase | H+ + Undecaprenylphosphate + UDP-L-Ara4FN <=> UDP + Undecaprenyl phosphate alpha-L-Ara4FN | cytosol | 2.4.2.53 | - | -
sulfate-transporting ATPase | H2O [cytosol] + ATP [cytosol] + Sulfate [extracellular space] => H+ [cytosol] + ADP [cytosol] + Phosphate [cytosol] + Sulfate [cytosol] | several | 3.6.3.25 | - | -
sulfate transport in via proton symport | Sulfate [extracellular space] + 2 H+ [extracellular space] <=> 2 H+ [cytosol] + Sulfate [cytosol] | several | 2.A.53.-.- | - | -
sulfate transport via sodium symport | Sulfate [extracellular space] + 2 Na+ [extracellular space] <=> Sulfate [cytosol] + 2 Na+ [cytosol] | several | - | - | -
ATP phosphohydrolase (glycerol-3-phosphate-importing) | H2O [cytosol] + ATP [cytosol] + Glycerol-3-phosphate [extracellular space] => H+ [cytosol] + ADP [cytosol] + Phosphate [cytosol] + Glycerol-3-phosphate [cytosol] | several | 3.6.3.20, 7.6.2.j | CP000140_1_1679 | -
Phosphatidylglycerol synthase (n-C18:0) | Glycerol-3-phosphate + CDP-1,2-dioctadecanoylglycerol => CMP + Phosphatidylglycerophosphate dioctadecanoyl | cytosol | 2.7.8.5 | - | -
phosphatidylglycerol phosphate phosphatase (n-C18:0) | H2O + Phosphatidylglycerophosphate dioctadecanoyl => H+ + Phosphate + Phosphatidylglycerol dioctadecanoyl | cytosol | 3.1.3.27 | - | -
stearoyl-cardiolipin synthase | 2 Phosphatidylglycerol dioctadecanoyl <=> Glycerol + Stearoylcardiolipin (B. subtilis) | cytosol | - | - | -
isoheptadecanoyl-cardiolipin synthase | 2 Diisoheptadecanoylphosphatidylglycerol <=> Glycerol + Isoheptadecanoylcardiolipin (B. subtilis) | cytosol | - | - | -
anteisoheptadecanoyl-cardiolipin synthase | 2 Dianteisoheptadecanoylphosphatidylglycerol <=> Glycerol + Anteisoheptadecanoylcardiolipin (B. subtilis) | cytosol | - | - | -
isoheptadecanoyl-glycerol-3-phosphate O-acyltransferase | Glycerol-3-phosphate + fa11coa => CoA + 1-isoheptadecanoyl-sn-glycerol 3-phosphate | cytosol | 2.3.1.15 | - | -
isoheptadecanoyl-1-acylglycerol-3-phosphate O-acyltransferase | fa11coa + 1-isoheptadecanoyl-sn-glycerol 3-phosphate => H+ + CoA + 1,2-diisoheptadecanoyl-sn-glycerol 3-phosphate | cytosol | 2.3.1.51 | - | -
isoheptadecanoyl-phosphatidate cytidylyltransferase | CTP + 1,2-diisoheptadecanoyl-sn-glycerol 3-phosphate <=> H+ + PPi + CDP-1,2-diisoheptadecanoylglycerol | cytosol | 2.7.7.41 | - | -
isoheptadecanoyl-CDPdiacylglycerol-serine O-phosphatidyltransferase | L-Serine + CDP-1,2-diisoheptadecanoylglycerol => 2 H+ + CMP + Diisoheptadecanoylphosphatidylserine | cytosol | 2.7.8.8 | - | -
isoheptadecanoyl-CDPdiacylglycerol:sn-glycerol-3-phosphate 3-phosphatidyltransferase | Glycerol-3-phosphate + CDP-1,2-diisoheptadecanoylglycerol <=> CMP + Diisoheptadecanoylphosphatidylglycerophosphate | cytosol | 2.7.8.5 | - | -
isoheptadecanoyl-Phosphatidylglycerophosphate phosphohydrolase | H2O + Diisoheptadecanoylphosphatidylglycerophosphate => H+ + Phosphate + Diisoheptadecanoylphosphatidylglycerol | cytosol | 3.1.3.27 | - | -
anteisoheptadecanoyl-glycerol-3-phosphate O-acyltransferase | Glycerol-3-phosphate + fa12coa => CoA + 1-anteisoheptadecanoyl-sn-glycerol 3-phosphate | cytosol | 2.3.1.15 | - | -
anteisoheptadecanoyl-1-acylglycerol-3-phosphate O-acyltransferase | fa12coa + 1-anteisoheptadecanoyl-sn-glycerol 3-phosphate => H+ + CoA + 1,2-dianteisoheptadecanoyl-sn-glycerol 3-phosphate | cytosol | 2.3.1.51 | - | -
anteisoheptadecanoyl-phosphatidate cytidylyltransferase | CTP + 1,2-dianteisoheptadecanoyl-sn-glycerol 3-phosphate <=> H+ + PPi + CDP-1,2-dianteisoheptadecanoylglycerol | cytosol | 2.7.7.41 | - | -
anteisoheptadecanoyl-CDPdiacylglycerol-serine O-phosphatidyltransferase | L-Serine + CDP-1,2-dianteisoheptadecanoylglycerol => 2 H+ + CMP + Dianteisoheptadecanoylphosphatidylserine | cytosol | 2.7.8.8 | - | -
anteisoheptadecanoyl-CDPdiacylglycerol:sn-glycerol-3-phosphate 3-phosphatidyltransferase | Glycerol-3-phosphate + CDP-1,2-dianteisoheptadecanoylglycerol <=> CMP + Dianteisoheptadecanoylphosphatidylglycerophosphate | cytosol | 2.7.8.5 | - | -
anteisoheptadecanoyl-Phosphatidylglycerophosphate phosphohydrolase | H2O + Dianteisoheptadecanoylphosphatidylglycerophosphate => H+ + Phosphate + Dianteisoheptadecanoylphosphatidylglycerol | cytosol | 3.1.3.27 | - | -
CTP:sn-glycerol-3-phosphate cytidylyltransferase | CTP + Glycerol-3-phosphate <=> PPi + CDPglycerol | cytosol | 2.7.7.39 | - | -
sn-glycerol-3-phosphate phosphohydrolase | H2O + Glycerol-3-phosphate => Phosphate + Glycerol | cytosol | 3.1.3.21 | - | -
choline transport via ABC system | H2O [cytosol] + ATP [cytosol] + Choline [extracellular space] => H+ [cytosol] + ADP [cytosol] + Phosphate [cytosol] + Choline [cytosol] | several | - | CP000140_1_100 or CP000140_1_3894 or CP000140_1_3895 or CP000140_1_98 | -
ATP phosphohydrolase (polar-amino-acid-importing) | H2O [cytosol] + ATP [cytosol] + L-Histidine [extracellular space] => H+ [cytosol] + ADP [cytosol] + Phosphate [cytosol] + L-Histidine [cytosol] | several | 3.6.3.21 | CP000140_1_3895 or CP000140_1_98 or CP000140_1_99 | -
HISt2 | L-Histidine [extracellular space] + H+ [extracellular space] <=> H+ [cytosol] + L-Histidine [cytosol] | several | - | - | -
nonpolar-amino-acid-transporting ATPase | H2O [cytosol] + ATP [cytosol] + L-Proline [extracellular space] => H+ [cytosol] + ADP [cytosol] + Phosphate [cytosol] + L-Proline [cytosol] | several | 3.6.3.22 | CP000140_1_3894 or CP000140_1_3895 or CP000140_1_98 | -
L-proline transport in via proton symport | L-Proline [extracellular space] + H+ [extracellular space] <=> H+ [cytosol] + L-Proline [cytosol] | several | - | - | -
proline oxidase | L-Proline + Ubiquinone-8 => H+ + 1-Pyrroline-5-carboxylate + Ubiquinol-8 | cytosol | 1.5.1.2 | - | -
L-Proline:NAD+ 5-oxidoreductase | 2 H+ + NADH + 1-Pyrroline-5-carboxylate => NAD + L-Proline | cytosol | 1.5.1.2 | - | -
spermidine transport via ABC system | H2O [cytosol] + ATP [cytosol] + Spermidine [extracellular space] => H+ [cytosol] + ADP [cytosol] + Phosphate [cytosol] + Spermidine [cytosol] | several | 3.6.3.31 | CP000140_1_1679 | -
thiosulfate transport via ABC system | H2O [cytosol] + ATP [cytosol] + H2S2O3 [extracellular space] => H+ [cytosol] + ADP [cytosol] + Phosphate [cytosol] + H2S2O3 [cytosol] | several | 3.6.3.25, 7.3.2.d | - | -
Glycine betaine transport via ABC system | H2O [cytosol] + ATP [cytosol] + BET [extracellular space] => H+ [cytosol] + ADP [cytosol] + Phosphate [cytosol] + BET [cytosol] | several | 3.A.1.12.- | CP000140_1_98 | -
ATP phosphohydrolase (ferric-ion-transporting) | H2O [cytosol] + ATP [cytosol] + fe3 [extracellular space] => H+ [cytosol] + ADP [cytosol] + Phosphate [cytosol] + fe3 [cytosol] | several | 3.6.3.30, 7.2.2.e | CP000140_1_1060 or CP000140_1_1840 or CP000140_1_3235 or CP000140_1_925 | -
Xanthine ion-coupled transport | H+ [extracellular space] + XAN [extracellular space] <=> H+ [cytosol] + XAN [cytosol] | several | 2.A.40.-.- | - | -
transport of xanthine [extraorganism-cytosol](secondary symport) | H+ [extracellular space] + XAN [periplasm] <=> H+ [cytosol] + XAN [cytosol] | several | - | - | -
Na+/malate symporter | L-Malate [extracellular space] + 2 Na+ [extracellular space] <=> L-Malate [cytosol] + 2 Na+ [cytosol] | several | - | CP000140_1_2005 or CP000140_1_2745 or CP000140_1_2746 or CP000140_1_375 | -
Maltose permease MAL31 | 2 H+ [extracellular space] + L-Malate [extracellular space] <=> 2 H+ [cytosol] + L-Malate [cytosol] | several | 2.A.56.-.- | CP000140_1_2005 or CP000140_1_2745 or CP000140_1_2746 or CP000140_1_375 | -
transport of malate [extraorganism-cytosol](secondary symport) TDT family | H+ [extracellular space] + L-Malate [periplasm] <=> H+ [cytosol] + L-Malate [cytosol] | several | - | CP000140_1_2005 or CP000140_1_2745 or CP000140_1_2746 or CP000140_1_375 | -
phosphate Na+ symporter | Phosphate [extracellular space] + 2 Na+ [extracellular space] <=> Phosphate [cytosol] + 2 Na+ [cytosol] | several | - | CP000140_1_2876 | -
Alanine-Sodium symporter | Na+ [extracellular space] + L-Alanine [extracellular space] <=> L-Alanine [cytosol] + Na+ [cytosol] | several | - | CP000140_1_1088 or CP000140_1_2910 | -
L-alanine transport in via proton symport | H+ [extracellular space] + L-Alanine [extracellular space] <=> H+ [cytosol] + L-Alanine [cytosol] | several | - | CP000140_1_1088 or CP000140_1_2910 | -
L-Alanine:3-oxopropanoate aminotransferase | L-Alanine + 3-Oxopropanoate <=> Pyruvate + beta-Alanine | cytosol | 2.6.1.18 | - | -
3-deoxy-D-manno-octulosonate D-arabinose-lyase (pyruvate-forming) | KDO <=> Pyruvate + D-Arabinose | cytosol | 4.1.2.23 | - | -
2-dehydro-3-deoxy-L-pentonate glycolaldehyde-lyase (pyruvate-forming) | 2-Dehydro-3-deoxy-L-pentonate <=> Pyruvate + Glycolaldehyde | cytosol | 4.1.2.28 | - | -
2-dehydro-3-deoxy-D-galactonate-6-phosphate D-glyceraldehyde-3-phosphate-lyase (pyruvate-forming) | 2-Dehydro-3-deoxy-D-galactonate 6-phosphate <=> Pyruvate + Glyceraldehyde3-phosphate | cytosol | 4.1.2.55, 4.1.2.14 | - | -
taurine:pyruvate aminotransferase | Pyruvate + Taurine <=> L-Alanine + Sulfoacetaldehyde | cytosol | 2.6.1.77 | - | -
L-arginine:pyruvate aminotransferase | Pyruvate + L-Arginine <=> L-Alanine + 2-Oxo-5-guanidinopentanoate | cytosol | 2.6.1.84 | - | -
2-dehydro-3-deoxy-D-pentonate glycolaldehyde-lyase (pyruvate-forming) | 2-Dehydro-3-deoxy-D-xylonate <=> Pyruvate + Glycolaldehyde | cytosol | 4.1.2.28 | - | -
pyruvate reversible transport via proton symport | H+ [extracellular space] + Pyruvate [extracellular space] <=> Pyruvate [cytosol] + H+ [cytosol] | several | - | - | -
2-deoxy-D-ribose-5-phosphate acetaldehyde-lyase (D-glyceraldehyde-3-phosphate-forming) | deoxyribose-5-phosphate <=> Acetaldehyde + Glyceraldehyde3-phosphate | cytosol | 4.1.2.4 | - | -
acetaldehyde transport via diffusion (extracellular to periplasm) | Acetaldehyde [cytosol] <=> Acetaldehyde [extracellular space] | several | - | - | -
D-Arabinose transport via proton symport | H+ [extracellular space] + D-Arabinose [extracellular space] <=> H+ [cytosol] + D-Arabinose [cytosol] | several | - | CP000140_1_2991 or CP000140_1_3322 or CP000140_1_781 | -
beta-alanine:2-oxoglutarate aminotransferase | 2-Oxoglutarate + beta-Alanine <=> L-Glutamate + 3-Oxopropanoate | cytosol | 2.6.1.19 | - | -
GLUt2 | H+ [extracellular space] + L-Glutamate [extracellular space] <=> H+ [cytosol] + L-Glutamate [cytosol] | several | - | CP000140_1_934 | -
Na+/glutamate symport | Na+ [extracellular space] + L-Glutamate [extracellular space] <=> L-Glutamate [cytosol] + Na+ [cytosol] | several | - | CP000140_1_934 | -
4-Aminobutanoate:2-oxoglutarate aminotransferase | 2-Oxoglutarate + GABA <=> L-Glutamate + 4-Oxobutanoate | cytosol | 2.6.1.19 | - | -
L-Lysine:2-oxoglutarate 6-aminotransferase | 2-Oxoglutarate + L-Lysine <=> L-Glutamate + 2-Aminoadipate 6-semialdehyde | cytosol | 2.6.1.36 | - | -
L-glutamine:D-fructose-6-phosphate isomerase (deaminating) | L-Glutamine + D-fructose-6-phosphate <=> L-Glutamate + D-Glucosamine phosphate | cytosol | 2.6.1.16 | - | -
L-2-Aminoadipate-6-semialdehyde:NAD+ 6-oxidoreductase | H2O + NAD + 2-Aminoadipate 6-semialdehyde <=> 2 H+ + NADH + L-2-Aminoadipate | cytosol | 1.2.1.31 | - | -
rxn04782 | H+ + 3-Oxopropanoate => CO2 + Acetaldehyde | cytosol | 4.2.1.155 | - | -
Aspartate-H+ symport | H+ [extracellular space] + L-Aspartate [extracellular space] <=> H+ [cytosol] + L-Aspartate [cytosol] | several | - | CP000140_1_1088 or CP000140_1_2005 or CP000140_1_3051 or CP000140_1_3892 | -
L-valine transport in via sodium symport | Na+ [extracellular space] + L-Valine [extracellular space] <=> L-Valine [cytosol] + Na+ [cytosol] | several | - | - | -
L-valine transport in via proton symport | H+ [extracellular space] + L-Valine [extracellular space] <=> H+ [cytosol] + L-Valine [cytosol] | several | - | - | -
Inorganic phosphate transporter | Phosphate [extracellular space] + 2 H+ [extracellular space] <=> 2 H+ [cytosol] + Phosphate [cytosol] | several | 2.A.20.-.- | CP000140_1_2876 | -
N-acetylneuraminate proton symport | H+ [extracellular space] + Neu5Ac [extracellular space] <=> H+ [cytosol] + Neu5Ac [cytosol] | several | - | CP000140_1_2960 | -
acetate reversible transport via proton symport | H+ [extracellular space] + Acetate [extracellular space] <=> H+ [cytosol] + Acetate [cytosol] | several | 2.A.1.13.- | CP000140_1_1515 or CP000140_1_1769 or CP000140_1_275 or CP000140_1_2924 or CP000140_1_3359 or CP000140_1_382 or CP000140_1_987 | -
Na+/Acetate symport (periplasm) | Na+ [extracellular space] + Acetate [extracellular space] <=> Acetate [cytosol] + Na+ [cytosol] | several | - | CP000140_1_1515 or CP000140_1_1769 or CP000140_1_275 or CP000140_1_2924 or CP000140_1_3359 or CP000140_1_382 or CP000140_1_987 | -
Butanoyl-CoA:acetate CoA-transferase | Acetate + Butyryl-CoA <=> Acetyl-CoA + Butyrate | cytosol | 2.8.3.8 | - | -
Butyrate transport via proton symport, reversible | H+ [extracellular space] + Butyrate [extracellular space] <=> H+ [cytosol] + Butyrate [cytosol] | several | - | - | -
iron (II) transport via ABC system | H2O [cytosol] + ATP [cytosol] + Fe2+ [extracellular space] => H+ [cytosol] + ADP [cytosol] + Phosphate [cytosol] + Fe2+ [cytosol] | several | - | CP000140_1_1060 or CP000140_1_1840 or CP000140_1_3235 or CP000140_1_925 | -
Proline-specific permease | H+ [extracellular space] + GABA [extracellular space] <=> H+ [cytosol] + GABA [cytosol] | several | - | CP000140_1_934 | -
transport of 4-aminobutyrate [extraorganism-cytosol](secondary symport) | H+ [extracellular space] + GABA [periplasm] <=> H+ [cytosol] + GABA [cytosol] | several | - | CP000140_1_934 | -
D-galactose transport in via proton symport | H+ [extracellular space] + Galactose [extracellular space] <=> H+ [cytosol] + Galactose [cytosol] | several | - | CP000140_1_2894 or CP000140_1_3322 or CP000140_1_781 | -
D-gluconate transport via proton symport, reversible | H+ [extracellular space] + GLCN [extracellular space] <=> H+ [cytosol] + GLCN [cytosol] | several | - | CP000140_1_1348 | -
ATP:D-Gluconate 6-phosphotransferase | ATP + GLCN => H+ + ADP + 6-Phospho-D-gluconate | cytosol | 2.7.1.12 | - | -
D-Gluconate:NAD+ 5-oxidoreductase | NAD + GLCN <=> H+ + NADH + 5-Dehydrogluconate | cytosol | 1.1.1.69 | - | -
L-Idonate:NADP oxidoreductase | NADP + L-Idonate <=> H+ + NADPH + 5-Dehydrogluconate | cytosol | 1.1.1.264 | - | -
Myo-inositol transporter 1 | H+ [extracellular space] + L-Inositol [extracellular space] <=> H+ [cytosol] + L-Inositol [cytosol] | several | - | CP000140_1_781 | -
Na+/myo-inositol symporter (periplasm) | Na+ [extracellular space] + L-Inositol [extracellular space] <=> L-Inositol [cytosol] + Na+ [cytosol] | several | - | CP000140_1_781 | -
potassium irreversible transport via proton symporter | H+ [cytosol] + K+ [extracellular space] <=> H+ [extracellular space] + K+ [cytosol] | several | 2.A.37.-.- | CP000140_1_2689 or CP000140_1_3362 or CP000140_1_777 or CP000140_1_940 | -
D-mannose transport in via proton symport | H+ [extracellular space] + D-Mannose [extracellular space] <=> H+ [cytosol] + D-Mannose [cytosol] | several | - | CP000140_1_106 or CP000140_1_3322 | -
Na(+)-transporting ATPase | H2O [cytosol] + ATP [cytosol] + Na+ [cytosol] => H+ [cytosol] + ADP [cytosol] + Phosphate [cytosol] + Na+ [extracellular space] | several | 3.6.3.7, 7.2.2.1, 7.2.2.3 | CP000140_1_1136 or CP000140_1_1138 or CP000140_1_1140 or CP000140_1_1141 or CP000140_1_162 or CP000140_1_165 or CP000140_1_1702 or CP000140_1_2230 or CP000140_1_264 or CP000140_1_271 or CP000140_1_2713 or CP000140_1_3809 or CP000140_1_655 or CP000140_1_77 or CP000140_1_825 or CP000140_1_826 | -
diphosphate transport in via ABC system | H2O [cytosol] + ATP [cytosol] + PPi [extracellular space] => H+ [cytosol] + ADP [cytosol] + Phosphate [cytosol] + PPi [cytosol] | several | - | CP000140_1_3809 | -
L-rhamnose transport via proton symport | H+ [extracellular space] + L-Rhamnose [extracellular space] <=> H+ [cytosol] + L-Rhamnose [cytosol] | several | - | - | -
D-sorbitol transport in via proton symport | H+ [extracellular space] + Sorbitol [extracellular space] <=> H+ [cytosol] + Sorbitol [cytosol] | several | - | CP000140_1_3322 | -
L-tryptophan transport in via proton symport | H+ [extracellular space] + L-Tryptophan [extracellular space] <=> H+ [cytosol] + L-Tryptophan [cytosol] | several | 2.A.3.1.- | CP000140_1_2905 | -
D-xylose transport in via proton symport | H+ [extracellular space] + Xylose [extracellular space] <=> H+ [cytosol] + Xylose [cytosol] | several | - | CP000140_1_3322 or CP000140_1_59 | -
D-xylose:NAD+ 1-oxidoreductase | NAD + Xylose <=> H+ + NADH + D-Xylonolactone | cytosol | 1.1.1.175 | - | -
L-fucose transport via proton symport | H+ [extracellular space] + L-Fucose [extracellular space] <=> H+ [cytosol] + L-Fucose [cytosol] | several | - | CP000140_1_106 | -
L-aspartate transport via ABC system (periplasm) | H2O [cytosol] + ATP [cytosol] + L-Aspartate [extracellular space] => H+ [cytosol] + ADP [cytosol] + Phosphate [cytosol] + L-Aspartate [cytosol] | several | 3.6.3.21 | CP000140_1_1088 or CP000140_1_2005 or CP000140_1_3051 or CP000140_1_3892 | -
D-lactate transport via proton symport (periplasm) | H+ [extracellular space] + D-Lactate [extracellular space] <=> H+ [cytosol] + D-Lactate [cytosol] | several | - | CP000140_1_1846 or CP000140_1_2745 or CP000140_1_2746 | -
transport of d-lactate [extraorganism-cytosol](secondary symport) | H+ [extracellular space] + D-Lactate [periplasm] <=> H+ [cytosol] + D-Lactate [cytosol] | several | - | CP000140_1_1846 or CP000140_1_2745 or CP000140_1_2746 | -
D-galactonate transport via proton symport (periplasm) | H+ [extracellular space] + D-Galactonate [extracellular space] <=> H+ [cytosol] + D-Galactonate [cytosol] | several | - | CP000140_1_375 | -
Mercury (Hg+2) ABC transporter (periplasm) | H2O [cytosol] + ATP [cytosol] + Hg2+ [cytosol] => H+ [cytosol] + ADP [cytosol] + Phosphate [cytosol] + Hg2+ [extracellular space] | several | - | CP000140_1_218 or CP000140_1_925 | -
L-idonate transport via proton symport, reversible (periplasm) | H+ [extracellular space] + L-Idonate [extracellular space] <=> H+ [cytosol] + L-Idonate [cytosol] | several | 3.6.3.- | CP000140_1_1348 | -
K(+)-importing ATPase | H2O [cytosol] + ATP [cytosol] + K+ [extracellular space] => H+ [cytosol] + ADP [cytosol] + Phosphate [cytosol] + K+ [cytosol] | several | 3.6.3.10, 3.6.3.12, 7.2.2.d | CP000140_1_2230 or CP000140_1_3970 | -
maltotetraose transport via ABC system (periplasm) | H2O [cytosol] + ATP [cytosol] + Maltotetraose [extracellular space] => H+ [cytosol] + ADP [cytosol] + Phosphate [cytosol] + Maltotetraose [cytosol] | several | 3.6.3.18, 7.5.2.1 | CP000140_1_1679 | -
Mg2+-importing ATPase | H2O [cytosol] + ATP [cytosol] + Mg [extracellular space] => H+ [cytosol] + ADP [cytosol] + Phosphate [cytosol] + Mg [cytosol] | several | 3.6.3.2, 7.2.2.m | CP000140_1_2230 | -
maltose transport in via proton symport | Maltose [extracellular space] + H+ [extracellular space] <=> H+ [cytosol] + Maltose [cytosol] | several | - | CP000140_1_1583 or CP000140_1_1679 | -
D-fructose transport in via proton symport | H+ [extracellular space] + D-Fructose [extracellular space] <=> H+ [cytosol] + D-Fructose [cytosol] | several | - | CP000140_1_1655 or CP000140_1_3406 | -
L-cysteine reversible transport via proton symport | H+ [extracellular space] + L-Cysteine [extracellular space] <=> H+ [cytosol] + L-Cysteine [cytosol] | several | - | CP000140_1_1515 or CP000140_1_1634 or CP000140_1_1769 or CP000140_1_224 or CP000140_1_275 or CP000140_1_2924 or CP000140_1_3359 or CP000140_1_382 or CP000140_1_799 or CP000140_1_987 | -
Lead (Pb+2) ABC transporter | H2O [cytosol] + ATP [cytosol] + Pb [cytosol] => H+ [cytosol] + ADP [cytosol] + Phosphate [cytosol] + Pb [extracellular space] | several | - | CP000140_1_218 or CP000140_1_925 | -
H+/K+ gastric/non-gastric P-ATPase and ABC ATPase | H2O [cytosol] + ATP [cytosol] + K+ [extracellular space] => ADP [cytosol] + Phosphate [cytosol] + H+ [extracellular space] + K+ [cytosol] | several | - | CP000140_1_2230 or CP000140_1_3970 | -
Na+/K+-exchanging ATPase | H2O [cytosol] + ATP [cytosol] + Na+ [cytosol] + K+ [extracellular space] => H+ [cytosol] + ADP [cytosol] + Phosphate [cytosol] + Na+ [extracellular space] + K+ [cytosol] | several | - | CP000140_1_2230 or CP000140_1_3970 | -
potassium sodium antiporter | Na+ [extracellular space] + K+ [cytosol] <=> Na+ [cytosol] + K+ [extracellular space] | several | - | CP000140_1_2689 or CP000140_1_3362 or CP000140_1_777 or CP000140_1_940 | -
L-arabinose transport via ABC system | H2O [cytosol] + ATP [cytosol] + D-Arabinose [extracellular space] => H+ [cytosol] + ADP [cytosol] + Phosphate [cytosol] + D-Arabinose [cytosol] | several | - | - | -
rxn11140 | H2O [cytosol] + ATP [cytosol] + Maltodextrin [extracellular space] => H+ [cytosol] + ADP [cytosol] + Phosphate [cytosol] + Maltodextrin [cytosol] | several | - | CP000140_1_1679 | -
glutamate ABC transporter permease protein | H2O [cytosol] + ATP [cytosol] + L-Glutamate [extracellular space] => H+ [cytosol] + ADP [cytosol] + Phosphate [cytosol] + L-Glutamate [cytosol] | several | 3.6.3.21 | CP000140_1_934 | -
phosphate ABC transporter permease protein | 3 H+ [cytosol] + PPi [cytosol] => 3 H+ [extracellular space] + PPi [extracellular space] | several | - | CP000140_1_3809 | -
transport of lactate [extraorganism-cytosol](secondary symport) | H+ [extracellular space] + L-Lactate [periplasm] <=> H+ [cytosol] + L-Lactate [cytosol] | several | - | CP000140_1_1846 or CP000140_1_2745 or CP000140_1_2746 | -
L-lactate reversible transport via proton symport | H+ [extracellular space] + L-Lactate [extracellular space] <=> H+ [cytosol] + L-Lactate [cytosol] | several | - | CP000140_1_1846 or CP000140_1_2745 or CP000140_1_2746 | -
L-lactate transport out via proton antiport | L-Lactate [cytosol] + H+ [extracellular space] => H+ [cytosol] + L-Lactate [extracellular space] | several | - | CP000140_1_1846 or CP000140_1_2745 or CP000140_1_2746 | -
transport of fumarate [extraorganism-cytosol](secondary symport) | H+ [extracellular space] + Fumarate [periplasm] <=> H+ [cytosol] + Fumarate [cytosol] | several | - | CP000140_1_2005 or CP000140_1_3051 or CP000140_1_375 or CP000140_1_3892 | -
Transport of dicarboxylates, extracellular | 2 H+ [extracellular space] + Fumarate [extracellular space] <=> 2 H+ [cytosol] + Fumarate [cytosol] | several | 2.A.56.-.- | CP000140_1_2005 or CP000140_1_3051 or CP000140_1_375 or CP000140_1_3892 | -
FUMt3 | Fumarate [cytosol] + H+ [extracellular space] => H+ [cytosol] + Fumarate [extracellular space] | several | - | CP000140_1_2005 or CP000140_1_3051 or CP000140_1_375 or CP000140_1_3892 | -
transport of l-tyrosine [extraorganism-cytosol](secondary symport) | H+ [extracellular space] + L-Tyrosine [periplasm] <=> H+ [cytosol] + L-Tyrosine [cytosol] | several | - | CP000140_1_2745 or CP000140_1_2746 | -
TYRt6 | H+ [extracellular space] + L-Tyrosine [extracellular space] <=> H+ [cytosol] + L-Tyrosine [cytosol] | several | 2.A.3.1.- | CP000140_1_2745 or CP000140_1_2746 | -
L-tyrosine transport in via proton antiport (vacuolar) | L-Tyrosine [cytosol] + H+ [extracellular space] => H+ [cytosol] + L-Tyrosine [extracellular space] | several | - | CP000140_1_2745 or CP000140_1_2746 | -
Glycerol transport via proton symport | H+ [extracellular space] + Glycerol [extracellular space] => H+ [cytosol] + Glycerol [cytosol] | several | - | - | -
Xylitol transport via proton symport | H+ [extracellular space] + Xylitol [extracellular space] <=> H+ [cytosol] + Xylitol [cytosol] | several | - | CP000140_1_3322 | -
xylitol:NAD oxidoreductase | NAD + Xylitol <=> H+ + NADH + L-Lyxulose | cytosol | 1.1.1.9 | - | -
Itaconate transport via proton symport | 2 H+ [extracellular space] + Itaconate [extracellular space] <=> 2 H+ [cytosol] + Itaconate [cytosol] | several | - | CP000140_1_375 | -
Mannitol transport via proton symport | H+ [extracellular space] + D-Mannitol [extracellular space] <=> H+ [cytosol] + D-Mannitol [cytosol] | several | - | CP000140_1_3322 | -
Cellobiose transport via proton symport | H+ [extracellular space] + CELB [extracellular space] <=> H+ [cytosol] + CELB [cytosol] | several | - | CP000140_1_59 | -
NADH-Ubiquinone Oxidoreductase (Na+ translocating) | H+ [cytosol] + NADH [cytosol] + 2 Na+ [cytosol] + Ubiquinone-8 [cytosol] => NAD [cytosol] + 2 Na+ [extracellular space] + Ubiquinol-8 [cytosol] | several | - | CP000140_1_1400 or CP000140_1_2689 or CP000140_1_2745 or CP000140_1_2746 or CP000140_1_2876 or CP000140_1_2905 or CP000140_1_2910 or CP000140_1_3051 or CP000140_1_375 or CP000140_1_777 or CP000140_1_939 or CP000140_1_940 | -
4-Aminobutyrate transport via ABC system | H2O [cytosol] + ATP [cytosol] + GABA [extracellular space] => H+ [cytosol] + ADP [cytosol] + Phosphate [cytosol] + GABA [cytosol] | several | - | CP000140_1_1679 | -
D-mannitol transport via ABC system | H2O [cytosol] + ATP [cytosol] + D-Mannitol [extracellular space] => H+ [cytosol] + ADP [cytosol] + Phosphate [cytosol] + D-Mannitol [cytosol] | several | - | CP000140_1_1679 | -
Deoxycholate transporter | H+ [cytosol] + Deoxycholate [cytosol] <=> H+ [extracellular space] + Deoxycholate [extracellular space] | several | - | CP000140_1_1515 or CP000140_1_1769 or CP000140_1_275 or CP000140_1_2924 or CP000140_1_3359 or CP000140_1_382 or CP000140_1_987 | -
H2Ot5 | H2O [extracellular space] <=> H2O [cytosol] | several | - | - | -
Ammonia transport via diffusion | NH3 [extracellular space] <=> NH3 [cytosol] | several | - | - | -
CO2 transporter via diffusion | CO2 [extracellular space] <=> CO2 [cytosol] | several | - | - | -
O2 transport via diffusion | O2 [extracellular space] <=> O2 [cytosol] | several | - | - | -
5-Methylthio-D-ribose transport in/out via proton symport | H+ [extracellular space] + 5-Methylthio-D-ribose [extracellular space] <=> H+ [cytosol] + 5-Methylthio-D-ribose [cytosol] | several | - | - | -
propionate transp or t in via proton symp or t | H+ [extracellular space] + Propionate [extracellular space] <=> H+ [cytosol] + Propionate [cytosol] | several | 2.A.20.-.- | - | -
Urea transport via facilitate diffusion | Urea [extracellular space] <=> Urea [cytosol] | several | - | - | -
(R)-Propane-1,2-diol transport via diffusion (extracellular to periplasm) | (R)-1,2-Propanediol [cytosol] <=> (R)-1,2-Propanediol [extracellular space] | several | - | - | -
(S)-Propane-1,2-diol transport via diffusion (extracellular to periplasm) | 1,2-Propanediol [cytosol] <=> 1,2-Propanediol [extracellular space] | several | - | - | -
Cyanide transport via diffusion (extracellular to periplasm) | HCN [cytosol] <=> HCN [extracellular space] | several | - | - | -
Dimethyl sulfoxide transport via diffusion (extracellular to periplasm) | DMSO [cytosol] <=> DMSO [extracellular space] | several | - | - | -
Dimethyl sulfide transport via diffusion (extracellular to periplasm) | Methyl sulfide [cytosol] <=> Methyl sulfide [extracellular space] | several | - | - | -
ethanol transport via diffusion (extracellular to periplasm) | Ethanol [cytosol] <=> Ethanol [extracellular space] | several | - | - | -
Glyceraldehyde transport via diffusion (extracellular to periplasm) | D-Glyceraldehyde [cytosol] <=> D-Glyceraldehyde [extracellular space] | several | - | - | -
hydrogen peroxide transport via diffusion (external) | H2O2 [cytosol] <=> H2O2 [extracellular space] | several | - | - | -
h2s transport (periplasm) | H+ [cytosol] + H2S [cytosol] <=> H+ [extracellular space] + H2S [extracellular space] | several | - | - | -
hydrogen transport via diffusion (extracellular to periplasm) | H2 [cytosol] <=> H2 [extracellular space] | several | - | - | -
Indole transport via diffusion (extracellular to periplasm) | indol [cytosol] <=> indol [extracellular space] | several | - | - | -
molybdate transport via diffusion (extracellular to periplasm) | Molybdate [cytosol] <=> Molybdate [extracellular space] | several | - | - | -
nitrious oxide transport via diffusion (extracellular to periplasm) | Nitrous oxide [cytosol] <=> Nitrous oxide [extracellular space] | several | - | - | -
nitric oxide transport via diffusion (extracellular to periplasm) | NO [cytosol] <=> NO [extracellular space] | several | - | - | -
propanal transport via diffusion (extracellular to periplasm) | Propanal [cytosol] <=> Propanal [extracellular space] | several | - | - | -
Trimethylamine N-oxide transport via diffusion (extracellular to periplasm) | (CH3)3NO [cytosol] <=> (CH3)3NO [extracellular space] | several | - | - | -
Methanethiol Transport | MTTL [extracellular space] <=> MTTL [cytosol] | several | - | - | -
Methane Transport | Methane [extracellular space] <=> Methane [cytosol] | several | - | - | -
CO transporter via diffusion | H+ [extracellular space] + CO [cytosol] <=> H+ [cytosol] + CO [extracellular space] | several | - | - | -